Pathway: Citrate cycle (TCA cycle) - Ehrlichia chaffeensis Jax
KEGG pathway echj00020
Organism: Ehrlichia chaffeensis Jax (Prokaryotes > Bacteria > Alphaproteobacteria > Ehrlichia)
Genes are placed on KEGG's reference pathway by orthology. The organism may not use every step.
Only part of this genome's gene assignments is listed here.
Class: Metabolism > Carbohydrate metabolism

Citrate cycle, first carbon oxidation, oxaloacetate => 2-oxoglutarate (module M00010, complete in this genome):
1) Oxaloacetate + Acetyl-CoA <=> Citrate. Citrate + CoA <=> Acetyl-CoA + H2O + Oxaloacetate (R00351, EC 2.3.3.1). Catalysed by citrate synthase: gltA (ECHJAX_0967).
2) Citrate <=> Isocitrate. Citrate <=> cis-Aconitate + H2O (R01325, EC 4.2.1.3). Catalysed by aconitate hydratase A / 2-methylisocitrate dehydratase: ECHJAX_0136. Then: Isocitrate <=> cis-Aconitate + H2O (R01900, EC 4.2.1.3). Catalysed by aconitate hydratase A / 2-methylisocitrate dehydratase: ECHJAX_0136. Alternatively: Citrate <=> Isocitrate (R01324, EC 4.2.1.3). Catalysed by aconitate hydratase A / 2-methylisocitrate dehydratase: ECHJAX_0136.
3) Isocitrate => 2-Oxoglutarate. Isocitrate + NADP+ <=> Oxalosuccinate + NADPH + H+ (R01899, EC 1.1.1.42). Catalysed by isocitrate dehydrogenase: icd (ECHJAX_0069). Then: Oxalosuccinate <=> 2-Oxoglutarate + CO2 (R00268, EC 1.1.1.42). Catalysed by isocitrate dehydrogenase: icd. Alternatively: Isocitrate + NADP+ <=> 2-Oxoglutarate + CO2 + NADPH + H+ (R00267, EC 1.1.1.42). Catalysed by isocitrate dehydrogenase: icd.

Pyruvate oxidation, pyruvate => acetyl-CoA (module M00307, complete in this genome):
1) Pyruvate + Thiamin diphosphate => 2-(alpha-Hydroxyethyl)thiamine diphosphate. Pyruvate + Thiamin diphosphate <=> 2-(alpha-Hydroxyethyl)thiamine diphosphate + CO2 (R00014, EC 1.2.4.1). Catalysed by pyruvate dehydrogenase E1 component subunit alpha: pdhA (ECHJAX_0874); pyruvate dehydrogenase E1 component subunit beta: ECHJAX_0940.
2) 2-(alpha-Hydroxyethyl)thiamine diphosphate + Enzyme N6-(lipoyl)lysine <=> [Dihydrolipoyllysine-residue acetyltransferase] S-acetyldihydrolipoyllysine + Thiamin diphosphate (R03270, EC 1.2.4.1). Catalysed by pyruvate dehydrogenase E1 component subunit alpha: pdhA; pyruvate dehydrogenase E1 component subunit beta: ECHJAX_0940.
3) [Dihydrolipoyllysine-residue acetyltransferase] S-acetyldihydrolipoyllysine <=> Acetyl-CoA + Enzyme N6-(dihydrolipoyl)lysine. Acetyl-CoA + Enzyme N6-(dihydrolipoyl)lysine <=> CoA + [Dihydrolipoyllysine-residue acetyltransferase] S-acetyldihydrolipoyllysine (R02569, EC 2.3.1.12). Catalysed by pyruvate dehydrogenase E2 component (dihydrolipoyllysine-residue acetyltransferase): ECHJAX_0987.
Alternative to steps 1-3: Pyruvate => Acetyl-CoA. Pyruvate + CoA + NAD+ <=> Acetyl-CoA + CO2 + NADH + H+ (R00209, EC 1.2.1.104). Catalysed by pyruvate dehydrogenase E1 component subunit alpha: pdhA; pyruvate dehydrogenase E1 component subunit beta: ECHJAX_0940; dihydrolipoyl dehydrogenase: ECHJAX_0169, ECHJAX_0613; pyruvate dehydrogenase E2 component (dihydrolipoyllysine-residue acetyltransferase): ECHJAX_0987.
4) Enzyme N6-(dihydrolipoyl)lysine <=> Enzyme N6-(lipoyl)lysine. Enzyme N6-(dihydrolipoyl)lysine + NAD+ <=> Enzyme N6-(lipoyl)lysine + NADH + H+ (R07618, EC 1.8.1.4). Catalysed by dihydrolipoyl dehydrogenase: ECHJAX_0169, ECHJAX_0613.

Citrate cycle (TCA cycle, Krebs cycle) (module M00009, partly present):
1) Acetyl-CoA + Oxaloacetate <=> Citrate. Reaction R00351 (gltA), as in step 1 of module M00010.
2) Citrate <=> Isocitrate. Reaction R01325 (ECHJAX_0136), as in step 2 of module M00010. Then: Reaction R01900 (ECHJAX_0136), as in step 2 of module M00010. Alternatively: Reaction R01324 (ECHJAX_0136), as in step 2 of module M00010.
3) Isocitrate => 2-Oxoglutarate. Reaction R01899 (icd), as in step 3 of module M00010. Then: Reaction R00268 (icd), as in step 3 of module M00010. Alternatively: Reaction R00267 (icd), as in step 3 of module M00010.
4) 2-Oxoglutarate + Enzyme N6-(lipoyl)lysine => [Dihydrolipoyllysine-residue succinyltransferase] S-succinyldihydrolipoyllysine. 2-Oxoglutarate + Thiamin diphosphate <=> 3-Carboxy-1-hydroxypropyl-ThPP + CO2 (R00621, EC 1.2.4.2). Catalysed by 2-oxoglutarate dehydrogenase E1 component: sucA (ECHJAX_0315). Then: 3-Carboxy-1-hydroxypropyl-ThPP + Enzyme N6-(lipoyl)lysine <=> [Dihydrolipoyllysine-residue succinyltransferase] S-succinyldihydrolipoyllysine + Thiamin diphosphate (R03316, EC 1.2.4.2). Catalysed by 2-oxoglutarate dehydrogenase E1 component: sucA. Alternatively: 2-Oxoglutarate + Enzyme N6-(lipoyl)lysine <=> [Dihydrolipoyllysine-residue succinyltransferase] S-succinyldihydrolipoyllysine + CO2 (R01700, EC 1.2.4.2). Catalysed by 2-oxoglutarate dehydrogenase E1 component: sucA.
5) [Dihydrolipoyllysine-residue succinyltransferase] S-succinyldihydrolipoyllysine <=> Succinyl-CoA + Enzyme N6-(dihydrolipoyl)lysine. Succinyl-CoA + Enzyme N6-(dihydrolipoyl)lysine <=> CoA + [Dihydrolipoyllysine-residue succinyltransferase] S-succinyldihydrolipoyllysine (R02570, EC 2.3.1.61). Catalysed by 2-oxoglutarate dehydrogenase E2 component (dihydrolipoamide succinyltransferase): sucB (ECHJAX_0108).
6) Enzyme N6-(dihydrolipoyl)lysine <=> Enzyme N6-(lipoyl)lysine. Reaction R07618 (ECHJAX_0169, ECHJAX_0613), as in step 4 of module M00307.
7) Succinyl-CoA <=> Succinate. ATP + Succinate + CoA <=> ADP + Orthophosphate + Succinyl-CoA (R00405, EC 6.2.1.5). Catalysed by succinyl-CoA synthetase alpha subunit: ECHJAX_0181; succinyl-CoA synthetase beta subunit: sucC (ECHJAX_0182).
8) Succinate <=> Fumarate. Quinone + Succinate <=> Hydroquinone + Fumarate (R02164, EC 1.3.5.1). Catalysed by succinate dehydrogenase flavoprotein subunit: sdhA (ECHJAX_0794); succinate dehydrogenase iron-sulfur subunit: ECHJAX_0793.
9) Fumarate <=> (S)-Malate. (S)-Malate <=> Fumarate + H2O (R01082, EC 4.2.1.2). Catalysed by fumarate hydratase, class II: fumC (ECHJAX_0737).
10) (S)-Malate <=> Oxaloacetate. (S)-Malate + NAD+ <=> Oxaloacetate + NADH + H+ (R00342, EC 1.1.1.37). Catalysed by malate dehydrogenase: mdh (ECHJAX_0492).

Modules complete in this genome:
Citrate cycle, first carbon oxidation, oxaloacetate => 2-oxoglutarate (M00010)
Pyruvate oxidation, pyruvate => acetyl-CoA (M00307)
